One subsystem of AGORA2 Escherichia coli KTE175, a genome-scale metabolic model of Escherichia coli KTE175, version 2.01: 6 reactions and 17 genes.

- D-Glucose 1-phosphate + GTP + proton => GDP-glucose + Diphosphate in the cytosol. GTP:alpha-D-glucose-1-phosphate guanylyltransferase, encoded by A135_RS16875 or WP_000011610.1 or WP_000030748.1 or A135_RS05260.
- CDP-3,6-dideoxy-D-glucose <=> CDP-3,6-dideoxy-D-mannose in the cytosol. CDP-3,6-dideoxy-D-glucose 2-epimerase, encoded by A135_RS01035 or WP_000866670.1.
- ADP + D-Glucose 1-phosphate + proton <=> ADP alpha-D-glucoside(2-) + hydrogenphosphate in the cytosol. ADP:glucose-1-phosphate adenylyltransferase, encoded by WP_001090370.1.
- dTTP + D-Glucose 1-phosphate + proton => dTDP-glucose(2-) + Diphosphate in the cytosol. Glucose-1-Phosphate Thymidylyltransferase (EC 2.7.7.24), encoded by A135_RS10640 or A135_RS10295 or WP_000783975.1 or A135_RS01020. MetaNetX MNXR69063.
- dTDP-glucose(2-) => dTDP-4-dehydro-6-deoxy-alpha-D-glucose(2-) + Water in the cytosol. DTDPglucose 4, 6-Dehydratase (EC 4.2.1.46), encoded by A135_RS01025 or WP_000699450.1 or WP_001226629.1 or A135_RS10285. MetaNetX MNXR5009.
- ATP + alpha-D-Ribose 5-phosphate <=> ADP + proton + D-Ribose 1,5-bisphosphate in the cytosol. ATP:D-ribose-5-phosphate 1-phosphotransferase, encoded by A135_RS13735 or WP_000068076.1.

Subsystem: Nucleotide sugar metabolism